One subsystem of iCth446 (TrinhLab/ctherm-gem), a genome-scale metabolic model of an organism or community that the file does not name: 20 reactions.
The model file names no subsystems; reactions are grouped by the subsystem or pathway that their identifiers have in BiGG, VMH, KEGG or MetaCyc, so a group may be only a fragment of its pathway.

- 2-Oxoglutarate + L-Tyrosine <=> L-Glutamate + p-hydroxyphenylpyruvate in the cytoplasm. Tyrosine transaminase (EC 2.6.1.1, 2.6.1.5, 2.6.1.57), no gene assigned.
- L-Phenylalanine + 2-Oxoglutarate <=> L-Glutamate + Phenylpyruvate in the cytoplasm. Phenylalanine transaminase (EC 2.6.1.1, 2.6.1.5, 2.6.1.57), no gene assigned.
- CoA + 2 ferredoxin (oxidized) 2[4Fe-4S] + Phenylpyruvate <=> H+ + 2 ferredoxin (reduced) 2[4Fe-4S] + Phenylacetyl-CoA + CO2 in the cytoplasm. IOR2, no gene assigned.
- Indolepyruvate + CoA + 2 ferredoxin (oxidized) 2[4Fe-4S] <=> H+ + S-2-(Indol-3-yl)acetyl-CoA + 2 ferredoxin (reduced) 2[4Fe-4S] + CO2 in the cytoplasm. IOR, no gene assigned.
- CoA + 2 ferredoxin (oxidized) 2[4Fe-4S] + p-hydroxyphenylpyruvate <=> 4-Hydroxyphenylacetyl-CoA + H+ + 2 ferredoxin (reduced) 2[4Fe-4S] + CO2 in the cytoplasm. IOR3, no gene assigned.
- 1-(2-carboxyphenylamino)-1-deoxyribulose 5-phosphate + H+ => H2O + Indoleglycerol phosphate + CO2 in the cytoplasm. Indole-3-glycerol-phosphate synthase (EC 4.1.1.48), no gene assigned.
- H+ + Indoleglycerol phosphate => Glyceraldehyde3-phosphate + 5-Methoxy-N,N-dimethyltryptamine in the cytoplasm. Tryptophan synthase (indoleglycerol phosphate) (EC 4.1.2.8, 4.2.1.20), no gene assigned.
- 5-Methoxy-N,N-dimethyltryptamine + L-Serine => L-Tryptophan + H+ + H2O in the cytoplasm. Tryptophan synthase (indole) (EC 4.2.1.122, 4.2.1.20), no gene assigned.
- Indoleglycerol phosphate + L-Serine => L-Tryptophan + Glyceraldehyde3-phosphate + H2O in the cytoplasm. Tryptophan synthase (indoleglycerol phosphate) (EC 4.2.1.20), no gene assigned.
- Shikimate + ATP => ADP + 3-phosphoshikimate in the cytoplasm. Shikimate kinase (EC 2.7.1.71), no gene assigned.
- 5-O--1-Carboxyvinyl-3-phosphoshikimate => Chorismate + Phosphate + H+ in the cytoplasm. Chorismate synthase (EC 4.2.3.5), no gene assigned.
- Chorismate + L-Glutamine => Anthranilate + H+ + L-Glutamate + Pyruvate in the cytoplasm. Anthranilate synthase (EC 4.1.3.27), no gene assigned.
- Anthranilate + PRPP => N-5-phosphoribosyl-anthranilate + PPi in the cytoplasm. Anthranilate phosphoribosyltransferase (EC 2.4.2.18), no gene assigned.
- Chorismate => Prephenate in the cytoplasm. Chorismate mutase (EC 5.4.99.5), no gene assigned.
- H+ + Prephenate => H2O + Phenylpyruvate + CO2 in the cytoplasm. Prephenate dehydratase (EC 4.2.1.51, 4.2.1.91), no gene assigned.
- Prephenate + NAD => NADH + p-hydroxyphenylpyruvate + CO2 in the cytoplasm. Prephenate dehydrogenase (EC 1.3.1.12), no gene assigned.
- H2O + Indole-3-acetamide => Indoleacetate + NH3 in the cytoplasm. Amidase (EC 3.5.1.4), no gene assigned.
- H+ + 2-Phenylacetamide + H2O => PACT + NH3 in the cytoplasm. Amidase (EC 3.5.1.11, 3.5.1.4), no gene assigned.
- Phosphoenolpyruvate + H2O + D-Erythrose4-phosphate => Phosphate + H+ + DAHP in the cytoplasm. 3-deoxy-D-arabino-heptulosonate 7-phosphate synthetase (EC 2.5.1.54), no gene assigned.
- DAHP => Phosphate + H+ + 5-Dehydroquinate in the cytoplasm. 3-dehydroquinate synthase (EC 4.2.3.4), no gene assigned.

Subsystem: Tyrosine, Tryptophan, and Phenylalanine Metabolism